AGORA2 Enterococcus faecalis TX0630: O-glycan degradation
Organism: Enterococcus faecalis TX0630
5 reactions and 7 genes.

1. GD1b synthase
   CMP-N-acetyl-beta-neuraminate(2-) + ganglioside GM1 <-> CMP + GD1b + H+  (cytosol)
   Genes: HMPREF9511_RS15985

2. GD2 synthase
   N-Acetyl-D-galactosaminyl-1,4-beta-N-acetylneuraminyl-2,3-alpha-D- galactosyl-1,4-beta-D-glucosylceramide + CMP-N-acetyl-beta-neuraminate(2-) <-> CMP + GD2 + H+  (cytosol)
   Genes: HMPREF9511_RS15985

3. GQ1 synthase
   CMP-N-acetyl-beta-neuraminate(2-) + GT1a <-> CMP + GQ1 + H+  (cytosol)
   Genes: HMPREF9511_RS15985

4. GT1b synthase
   CMP-N-acetyl-beta-neuraminate(2-) + N-acetylneuraminosyl-D-galactosyl-N-acetyl-D-galactosaminyl-(N-acetylneuraminosyl)-D-galactosyl-D-glucosylceramide dianion <-> CMP + GT1b + H+  (cytosol)
   Genes: HMPREF9511_RS15985

5. Sialidase, Cytosol (Neu2)
   GT1b + H2O -> N-acetylneuraminate + GD1b  (cytosol)
   Genes: WP_002388949.1 or HMPREF9511_RS07815 or HMPREF9511_RS10825 or HMPREF9511_RS14370 or HMPREF9511_RS15800 or HMPREF9511_RS10800

Genes: HMPREF9511_RS15985, WP_002388949.1, HMPREF9511_RS07815, HMPREF9511_RS10825, HMPREF9511_RS14370, HMPREF9511_RS15800, HMPREF9511_RS10800